821.0 (lanl/friendlyNets): Nitrogen metabolism
Organism: Phocaeicola vulgatus
3 reactions and 2 genes.
The model file names no subsystems; reactions are grouped by the subsystem or pathway that their identifiers have in BiGG, VMH, KEGG or MetaCyc, so a group may be only a fragment of its pathway.

- H+ + H2CO3 ⇌ H2O + CO2 in the cytosol. carbonate hydro-lyase (carbon-dioxide-forming) (EC 4.2.1.1), encoded by QQY40405.1.
- H2O + NAD + NH3 ⇌ Hydroxylamine + NADH + 2 H+ in the cytosol. ammonia:NAD+ oxidoreductase (EC 1.7.1.10, 1.7.99.1), encoded by QQY37243.1.
- Carbamate + 2 H+ → CO2 + NH3 in the cytosol. carbamate hydro-lyase (EC 3.5.1.110, 4.2.1.104), no gene assigned.

Genes: QQY40405.1, QQY37243.1